Pathway: Cutin, suberine and wax biosynthesis - Hydrogenophaga sp. RAC07
KEGG pathway hyr00073
Organism: Hydrogenophaga sp. RAC07 (Prokaryotes > Bacteria > Betaproteobacteria > Hydrogenophaga)
The steps and any description are KEGG's general ones. This genome's genes are matched to them by orthology.
Only part of this genome's gene assignments is listed here.
Class: Metabolism > Lipid metabolism

Reactions
  Long-chain acyl-CoA + Primary alcohol => Wax ester. Long-chain acyl-CoA + Long-chain alcohol <=> CoA + Wax ester (R13459, EC 2.3.1.75). Catalysed by wax synthase / diacylglycerol O-acyltransferase: BSY239_295.
